Inositol phosphate metabolism in Pseudomonas aeruginosa PAO1
Subsystem of Pseudomonas_aeruginosa_PAO1_SEED_model (cdanielmachado/carveme_paper), a genome-scale metabolic model of Pseudomonas aeruginosa PAO1. It holds 8 reactions and 13 genes.
The model file names no subsystems; reactions are grouped by the subsystem or pathway that their identifiers have in BiGG, VMH, KEGG or MetaCyc, so a group may be only a fragment of its pathway.

1. 1D myo Inositol 1 phosphate phosphohydrolase (rxn00881_c0), EC 3.1.3.25
   H2O + Inositol 1-phosphate → Phosphate + L-Inositol  (cytosol_0)
   Genes: PA3818

2. 1-phosphatidyl-1D-myo-inositol-3,4-bisphosphate 4-phosphohydrolase (rxn07230_c0), EC 3.1.3.66
   H2O + 1-Phosphatidyl-1D-myo-inositol 3,4-bisphosphate ⇌ Phosphate + H+ + 1-Phosphatidyl-1D-myo-inositol 3-phosphate  (cytosol_0)
   Genes: cysQ

3. D-myo-Inositol-3,4-bisphosphate 4-phosphohydrolase (rxn03035_c0), EC 3.1.3.66
   H2O + Inositol 3,4-bisphosphate ⇌ Phosphate + 2 H+ + Inositol 3-phosphate  (cytosol_0)
   Genes: cysQ

4. myo inositol hexakisphosphate 4 phosphohydrolase (rxn02418_c0), EC 3.1.3.26, 3.1.3.62
   H2O + Phytate ⇌ Phosphate + H+ + Inositol 1,2,3,5,6-pentakisphosphate  (cytosol_0)
   Genes: PA1089 or PA0335 or thrH or pchP or thrH or PA4960 or PA3255 or PA4960 or PA1143 or PA5547

5. 1D myo Inositol 4 phosphate phosphohydrolase (rxn00882_c0), EC 3.1.3.25
   H2O + Inositol 4-phosphate → Phosphate + L-Inositol  (cytosol_0)
   Genes: PA3818

6. ATP:1D-myo-inositol-1,4,5-trisphosphate 3-phosphotransferase (rxn02460_c0), EC 2.7.1.127
   ATP + Ins(1,4,5)P3 ⇌ ADP + Inositol 1,3,4,5-tetrakisphosphate  (cytosol_0)
   Genes: lpxK or lpxK

7. 3D 3 54 Trihydroxycyclohexane 1 2 dione acylhydrolase decyclizing (rxn12147_c0), EC 3.7.1.-, 3.7.1.22
   H2O + DKDI → H+ + 5-Deoxy glucuronic acid  (cytosol_0)
   Genes: cobJ

8. ATP:1-phosphatidyl-1D-myo-inositol-4-phosphate 5-phosphotransferase (rxn06389_c0), EC 2.7.1.68
   ATP + Phosphatidylinositol 4-phosphate ⇌ ADP + Phosphatidylinositol-4,5-bisphosphate  (cytosol_0)
   Genes: aroK